# Degradation of flavonoids - Bradyrhizobium genosp. L
KEGG pathway bgk00946
Organism: Bradyrhizobium genosp. L (Prokaryotes > Bacteria > Alphaproteobacteria > Bradyrhizobium)
Projected from a reference pathway through KEGG orthologs, so not all of it need apply to this organism.
Class: Metabolism > Biosynthesis of other secondary metabolites

Flavonoids are polyphenolic compounds with the C6-C3-C6 skeleton structure. Natural flavonoids, including their O-glycoside and C-glycoside forms, are synthesized as plant secondary metabolites and thus ubiquitously found in foods of plant origin. Because of the potential health benefits of dietary flavonoids, there has been much interest in characterizing the involvement of gut microbiome and identifying key metabolites and their interactions. For example, equol metabolized from soy products is known to have estrogenic activity.

Reactions:
  Daidzin => Daidzein. Daidzin + H2O <=> Daidzein + beta-D-Glucose (R13051, EC 3.2.1.21). Catalysed by beta-glucosidase: IC762_28455.
  Genistin => Genistein. Genistin + H2O <=> Genistein + beta-D-Glucose (R13052, EC 3.2.1.21). Catalysed by beta-glucosidase: IC762_28455.
  Isoquercitrin => Quercetin. Isoquercitrin + H2O <=> Quercetin + beta-D-Glucose (R13065, EC 3.2.1.21). Catalysed by beta-glucosidase: IC762_28455.
  Naringenin 7-O-beta-D-glucoside => Naringenin. Naringenin 7-O-beta-D-glucoside + H2O <=> Naringenin + beta-D-Glucose (R13081, EC 3.2.1.21). Catalysed by beta-glucosidase: IC762_28455.
